Histidine metabolism in Bifidobacterium adolescentis L2 32
Subsystem of AGORA2 Bifidobacterium adolescentis L2 32, a genome-scale metabolic model of Bifidobacterium adolescentis L2 32, version 2.01. It holds 13 reactions and 17 genes.

reaction | equation | compartment | EC | gene rule | PMID
ATP phosphoribosyltransferase | ATP + 5-Phospho-alpha-D-ribose 1-diphosphate → Diphosphate + 1-(5-Phosphoribosyl)-ATP | cytosol | 2.4.2.17 | 411481.5.1164_1.peg | -
phosphoribosyl-ATP pyrophosphatase | H2O + 1-(5-Phosphoribosyl)-ATP → H+ + Diphosphate + 1-(5-Phosphoribosyl)-AMP | cytosol | 3.6.1.31 | 411481.5.1165_4.peg | -
phosphoribosyl-AMP cyclohydrolase | H2O + 1-(5-Phosphoribosyl)-AMP → 1-(5-Phosphoribosyl)-5-[(5-phosphoribosylamino)methylideneamino]imidazole-4-carboxamide | cytosol | 3.5.4.19 | 411481.5.1171_5.peg | -
1-(5-phosphoribosyl)-5-[(5-phosphoribosylamino)methylideneamino)imidazole-4-carboxamide isomerase | 1-(5-Phosphoribosyl)-5-[(5-phosphoribosylamino)methylideneamino]imidazole-4-carboxamide ⇌ 5-[(5-phospho-1-deoxyribulos-1-ylamino)methylideneamino]-1-(5-phosphoribosyl)imidazole-4-carboxamide | cytosol | 5.3.1.16 | 411481.5.1839_6.peg | -
Imidazole-glycerol-3-phosphate synthase | L-glutamine + 5-[(5-phospho-1-deoxyribulos-1-ylamino)methylideneamino]-1-(5-phosphoribosyl)imidazole-4-carboxamide → 5-Amino-1-(5-Phospho-D-ribosyl)imidazole-4-carboxamide + D-erythro-1-(Imidazol-4-yl)glycerol 3-phosphate + L-glutamate + H+ | cytosol | 2.4.2.- | 411481.5.1840_7.peg | -
imidazoleglycerol-phosphate dehydratase | D-erythro-1-(Imidazol-4-yl)glycerol 3-phosphate → H2O + 3-(Imidazol-4-yl)-2-oxopropyl phosphate | cytosol | 4.2.1.19 | 411481.5.1842_8.peg | -
Histidinol-phosphate aminotransferase (EC 2.6.1.9) | 2-Oxoglutarate + L-Histidinol phosphate ⇌ L-glutamate + 3-(Imidazol-4-yl)-2-oxopropyl phosphate | cytosol | 2.6.1.9 | 411481.5.1843_9.peg | -
formimidoylglutamase | N-Formimidoyl-L-glutamate + H2O + H+ → Formamide + L-glutamate | cytosol | 3.5.3.8 | BIFADO_RS05920 | -
histidinol dehydrogenase | H2O + L-Histidinol + 2 NAD+ → 3 H+ + L-histidine + 2 NADH | cytosol | 1.1.1.23 | 411481.5.1844_15.peg | -
Histidine Decarboxylase | H+ + L-histidine → CO2 + Histamine | cytosol | 4.1.1.22, 4.1.1.28 | WP_003807205.1 or BIFADO_RS01730 | -
L-histidinol:NAD+ oxidoreductase | L-Histidinol + NAD+ ⇌ H+ + L-Histidinal + NADH | cytosol | - | (BIFADO_RS09380 or WP_003810834.1) or (WP_003810834.1 or BIFADO_RS09380) | -
L-histidinal:NAD+ oxidoreductase | H2O + L-Histidinal + NAD+ → 2 H+ + L-histidine + NADH | cytosol | - | (WP_003810834.1 or BIFADO_RS09380) or (BIFADO_RS09380 or WP_003810834.1) | -
N-Formyl-L-aspartate amidohydrolase | H2O + N-Formyl-L-aspartate ⇌ L-aspartate + Formate | cytosol | - | WP_003809159.1 or BIFADO_RS05690 or WP_003807065.1 or BIFADO_RS01460 | -

Genes: 411481.5.1164_1.peg, BIFADO_RS05920, WP_003807205.1, BIFADO_RS01730, 411481.5.1844_15.peg, BIFADO_RS09380, WP_003810834.1, 411481.5.1843_9.peg, 411481.5.1840_7.peg, 411481.5.1842_8.peg, WP_003809159.1, BIFADO_RS05690, WP_003807065.1, BIFADO_RS01460, 411481.5.1171_5.peg, 411481.5.1165_4.peg, 411481.5.1839_6.peg